E. coli iJR904 (bioasp/meneco-pp): Glycine and Serine Metabolism
Organism: an organism or community that the file does not name
4 reactions.
The model file names no subsystems; reactions are grouped by the subsystem or pathway that their identifiers have in BiGG, VMH, KEGG or MetaCyc, so a group may be only a fragment of its pathway.

- 3-Phospho-D-glycerate + NAD+ => H+ + 3-Phosphohydroxypyruvate + NADH in the cytosol. Phosphoglycerate dehydrogenase (EC 1.1.1.95), no gene assigned.
- 3-Phosphohydroxypyruvate + glu-L => 2-Oxoglutarate + pser-L in the cytosol. Phosphoserine transaminase (EC 2.6.1.52), no gene assigned.
- ser-D => Pyruvate + Ammonium in the cytosol. D-serine deaminase (EC 4.3.1.18), no gene assigned.
- NAD+ + thr-L => L-2-Amino-3-oxobutanoate + H+ + NADH in the cytosol. L-threonine dehydrogenase (EC 1.1.1.103), no gene assigned.